One subsystem of KBase model GCF_000828475.1, a genome-scale metabolic model of Methyloceanibacter caenitepidi: 11 reactions and 11 genes.
The model file names no subsystems; reactions are grouped by the subsystem or pathway that their identifiers have in BiGG, VMH, KEGG or MetaCyc, so a group may be only a fragment of its pathway.

1. (S)-malate:NAD+ oxidoreductase, EC 1.1.1.299, 1.1.1.37
   NAD + L-Malate ⇌ NADH + Oxaloacetate + H+  (cytosol)
   Genes: GL4_RS00515

2. acetyl-CoA:oxaloacetate C-acetyltransferase (thioester-hydrolysing), EC 2.3.3.1, 2.3.3.16, 2.3.3.3
   H2O + Acetyl-CoA + Oxaloacetate → CoA + H+ + Citrate  (cytosol)
   Genes: GL4_RS10200

3. citrate hydro-lyase (cis-aconitate-forming), EC 4.2.1.3, 4.2.1.4
   Citrate ⇌ H2O + cis-Aconitate  (cytosol)
   Genes: GL4_RS00275

4. isocitrate hydro-lyase (cis-aconitate-forming), EC 4.2.1.3
   Isocitrate ⇌ H2O + cis-Aconitate  (cytosol)
   Genes: GL4_RS00275

5. Succinate:CoA ligase (ADP-forming), EC 6.2.1.5
   ATP + CoA + Succinate ⇌ ADP + Phosphate + Succinyl-CoA  (cytosol)
   Genes: GL4_RS16350 and GL4_RS00525 and GL4_RS00520 and GL4_RS16345

6. succinyl-CoA:enzyme N6-(dihydrolipoyl)lysine S-succinyltransferase, EC 2.3.1.61
   Succinyl-CoA + Dihydrolipoamide ⇌ CoA + S-Succinyldihydrolipoamide  (cytosol)
   Genes: GL4_RS00535

7. 3-Carboxy-1-hydroxypropyl-ThPP:lipoamde, EC 1.2.4.2
   Lipoamide + 3-Carboxy-1-hydroxypropyl-ThPP ⇌ TPP + S-Succinyldihydrolipoamide  (cytosol)
   Genes: GL4_RS00530

8. 2-Oxoglutarate:Thiamin diphosphate 2-oxidoreductase(decarboxylating, EC 1.2.4.2
   2-Oxoglutarate + TPP + H+ → CO2 + 3-Carboxy-1-hydroxypropyl-ThPP  (cytosol)
   Genes: GL4_RS00530

9. (S)-malate hydro-lyase (fumarate-forming), EC 4.2.1.2
   L-Malate ⇌ H2O + Fumarate  (cytosol)
   Genes: GL4_RS07705

10. Isocitrate:NADP+ oxidoreductase (decarboxylating), EC 1.1.1.42
   NADP + Isocitrate ⇌ NADPH + H+ + Oxalosuccinate  (cytosol)
   Genes: GL4_RS08185

11. oxalosuccinate carboxy-lyase (2-oxoglutarate-forming), EC 1.1.1.42, 4.1.1.-
   H+ + Oxalosuccinate → CO2 + 2-Oxoglutarate  (cytosol)
   Genes: GL4_RS08185

Subsystem: Citrate cycle (TCA cycle)